superpathway of chorismate metabolism in Lactiplantibacillus herbarum
Subsystem of Lactobacillus herbarum strain TCF032-E4 (Tjmoutinho/Lactobacillus), a genome-scale metabolic model of Lactiplantibacillus herbarum. It holds 3 reactions and 2 genes.
The model file names no subsystems; reactions are grouped by the subsystem or pathway that their identifiers have in BiGG, VMH, KEGG or MetaCyc, so a group may be only a fragment of its pathway.

reaction | equation | compartment | EC | gene rule | PMID
GTP 7,8-8,9-dihydrolase | H2O + GTP -> Formate + H+ + 7,8-Dihydroneopterin 3'-triphosphate | cytosol | 3.5.4.16 | 1670446_._3_._peg_._222 or 1670446_._3_._peg_._242 | -
1,4-dihydroxy-2-naphthoate octaprenyltransferase | 1-4-Dihydroxy-2-naphthoate + Farnesylfarnesylgeraniol -> CO2 + PPi + 2-Demethylmenaquinol 8 | cytosol | 2.5.1.74 | - | -
S-adenosylmethione:2-demthylmenaquinole methyltransferase (menaquinone 8) | S-Adenosyl-L-methionine + 2-Demethylmenaquinol 8 -> S-Adenosyl-homocysteine + H+ + Menaquinol 8 | cytosol | 2.1.1.163 | - | -

Genes: 1670446_._3_._peg_._222, 1670446_._3_._peg_._242